1311.983 (emmamglass/PATHGENN): Amino sugar and nucleotide sugar metabolism
Organism: Streptococcus agalactiae
17 reactions and 19 genes.
The model file names no subsystems; reactions are grouped by the subsystem or pathway that their identifiers have in BiGG, VMH, KEGG or MetaCyc, so a group may be only a fragment of its pathway.
Identifiers like sgo:SGO_0405 are KEGG genes, often of other species, which seem to stand in for this genome's matching genes.

1. chitobiose N-acetylglucosaminohydrolase (rxn15005_c), EC 3.2.1.52
   Chitobiose + H2O <=> 2 N-Acetyl-beta-D-glucosamine  (cytosol)
   Genes: sgo:SGO_0405 or abra:BN85314460 or san:gbs0678 or rmr:Rmar_0925 or fbe:FF125_09250

2. Ctp:N-Glycoloylneuraminate Cytidylyltransferase (rxn02943_c), EC 2.7.7.43
   NeuNGc + CTP => CMP-NeuNGc + PPi + H+  (cytosol)
   Genes: sagm:BSA_12360

3. UDP-N-acetylmuramate:NADP+ oxidoreductase (rxn02285_c), EC 1.1.1.158, 1.3.1.98
   NADP + UDP-MurNAc <=> NADPH + H+ + UDP-N-acetylglucosamine enolpyruvate  (cytosol)
   Genes: sag:SAG1112

4. UDP-N-acetylmuramate:NADP+ oxidoreductase (rxn02284_c), EC 1.1.1.158, 1.3.1.98
   UDP-MurNAc + NAD <=> NADH + H+ + UDP-N-acetylglucosamine enolpyruvate  (cytosol)
   Genes: sag:SAG1112

5. Udp-N-Acetylglucosamine Diphosphorylase (rxn30068_c), EC 2.7.7.23
   UTP + N-Acetyl-D-glucosamine1-phosphate <=> UDP-N-acetylglucosamine + PPi  (cytosol)
   Genes: sagm:BSA_16090

6. Phosphoenolpyruvate:Udp-N-Acetyl-D-Glucosamine 1-Carboxyvinyl-Transferase (rxn00461_c), EC 2.5.1.7
   UDP-N-acetylglucosamine + Phosphoenolpyruvate => UDP-N-acetylglucosamine enolpyruvate + Phosphate  (cytosol)
   Genes: sox:TM7x_02965 or sag:SAG0843 or sag:SAG0866

7. UDP-N-acetyl-D-glucosamine 2-epimerase (rxn00297_c), EC 5.1.3.14
   UDP-N-acetylglucosamine <=> UDP-N-acetyl-D-mannosamine  (cytosol)
   Genes: lgz:NCTC10812_01042

8. Glucosamine-1-Phosphate N-Acetyltransferase (rxn30020_c), EC 2.3.1.157
   D-Glucosamine1-phosphate + Acetyl-CoA => CoA + H+ + N-Acetyl-D-glucosamine1-phosphate  (cytosol)
   Genes: sagm:BSA_16090

9. Glucosamine-Phosphate N-Acetyltransferase (rxn33205_c), EC 2.3.1.4
   D-Glucosamine phosphate + Acetyl-CoA => N-Acetyl-D-glucosamine 6-phosphate + CoA + H+  (cytosol)
   Genes: nmr:Nmar_0540

10. N-Acetyl-D-glucosamine 6-phosphate 2-epimerase (rxn01506_c), EC 5.1.3.9
   N-Acetyl-D-glucosamine 6-phosphate <=> N-Acetylmannosamine 6-phosphate  (cytosol)
   Genes: sag:SAG0033

11. Phosphoenolpyruvate:N-Acetyl-D-Mannosamine-6-Phosphate C-(1-Carboxyvinyl)Transferase (Phosphate-Hydrolysing, 2-Carboxy-2-Oxoethyl-Forming) (rxn03064_c), EC 2.5.1.56, 2.5.1.57
   H2O + Phosphoenolpyruvate + N-Acetylmannosamine 6-phosphate => N-Acetylneuraminate 9-phosphate + Phosphate  (cytosol)
   Genes: sag:SAG1161

12. N-Acetyl-D-glucosamine-6-phosphate amidohydrolase (rxn01484_c), EC 3.5.1.25
   H2O + N-Acetyl-D-glucosamine 6-phosphate <=> Acetate + D-Glucosamine phosphate  (cytosol)
   Genes: sag:SAG0266

13. Phosphoglucosamine Mutase (rxn32450_c), EC 5.4.2.10
   D-Glucosamine phosphate <=> D-Glucosamine1-phosphate  (cytosol)
   Genes: sag:SAG0887

14. D-Glucosamine-6-Phosphate Aminohydrolase (Ketol Isomerizing) (rxn15061_c), EC 3.5.99.6
   H2O + D-Glucosamine phosphate <=> NH3 + 6-O-phosphonato-beta-D-fructofuranose  (cytosol)
   Genes: sag:SAG0799

15. CTP:N-acetylneuraminate cytidylyltransferase (rxn15146_c), EC 2.7.7.43
   5-acetamido-3,5-dideoxy-D-glycero-beta-D-galacto-non-2-ulopyranosonate + CTP => CMP-N-acetylneuraminate + PPi + H+  (cytosol)
   Genes: sagm:BSA_12360

16. N-Acetylneuraminate pyruvate-lyase (N-acetyl-D-mannosamine-forming) (rxn15267_c), EC 4.1.3.3
   5-acetamido-3,5-dideoxy-D-glycero-beta-D-galacto-non-2-ulopyranosonate <=> N-Acetyl-D-mannosamine + Pyruvate  (cytosol)
   Genes: sag:SAG0039

17. phosphoenolpyruvate:N-acetyl-D-mannosamine C-(1-carboxyvinyl)transferase (phosphate-hydrolysing, 2-carboxy-2-oxoethyl-forming) (rxn15255_c), EC 2.5.1.56
   H2O + Phosphoenolpyruvate + N-Acetyl-D-mannosamine => Phosphate + 5-acetamido-3,5-dideoxy-D-glycero-beta-D-galacto-non-2-ulopyranosonate  (cytosol)
   Genes: sag:SAG1161

Genes: sgo:SGO_0405, abra:BN85314460, san:gbs0678, rmr:Rmar_0925, fbe:FF125_09250, sagm:BSA_16090, nmr:Nmar_0540, sox:TM7x_02965, sag:SAG0843, sag:SAG0866, lgz:NCTC10812_01042, sagm:BSA_12360, sag:SAG1112, sag:SAG0033, sag:SAG0266, sag:SAG0039, sag:SAG0887, sag:SAG1161, sag:SAG0799